Starch and Sucrose Metabolism in Klebsiella pneumoniae strain KP7362
Subsystem of iYL1228 strain model KP7362, a genome-scale metabolic model of Klebsiella pneumoniae strain KP7362. It holds 5 reactions and 9 genes.

1. Beta-glucoside kinase (BGLK)
   ATP C10H12N5O13P3 + Cellobiose + H2O => ADP C10H12N5O10P2 + D-Glucose 6-phosphate + D-Glucose + H+  (cytosol)
   Genes: KPN_02823

2. Beta-fructofuranosidase (FFSD1r)
   H2O + Alpha,alpha'-Trehalose 6-phosphate <=> D-Fructose + D-Glucose 6-phosphate  (cytosol)
   Genes: KPN_04085

3. Sucrose transport transport via diffusion (extracellular to periplasm) (SUCRtex)
   Sucrose C12H22O11 [extracellular space] <=> Sucrose C12H22O11 [periplasm]
   Genes: KPN_00515

4. Sucrose transport via PEP:Pyr  (periplasm) (SUCptspp)
   Phosphoenolpyruvate [cytosol] + Sucrose C12H22O11 [periplasm] => Pyruvate [cytosol] + Sucrose 6-phosphate [cytosol]
   Genes: KPN_00514

5. Trehalose transport via PEP:Pyr PTS (periplasm) (TREptspp), EC 2.7.1.69
   Phosphoenolpyruvate [cytosol] + Trehalose [periplasm] => Pyruvate [cytosol] + Alpha,alpha'-Trehalose 6-phosphate [cytosol]
   Genes: (crr and treB and ptsI and ptsH) or KPN_04086